S5_Dataset_SDH_Coupling (fcentler/microbialSim): genome-scale metabolic model of an organism or community that the file does not name
File S5_Dataset_SDH_Coupling.xml in the GitHub repository fcentler/microbialSim.

The model has 851 reactions, 895 metabolites and 648 genes. Metabolites by compartment: cytoplasm 880, extracellular 15.

Subsystems (reactions, genes):
- Purine metabolism: 58, 46
- Fatty acid biosynthesis: 47, 10
- Reactions with no subsystem: 45, 95
- Porphyrin and chlorophyll metabolism: 36, 28
- Arginine and proline metabolism: 31, 23
- Glycolysis / Gluconeogenesis: 28, 55
- Pyrimidine metabolism: 26, 24
- Glycine, serine and threonine metabolism: 21, 21
- Cysteine and methionine metabolism: 19, 13
- Alanine, aspartate and glutamate metabolism: 18, 25
- Phenylalanine, tyrosine and tryptophan biosynthesis: 18, 21
- Valine, leucine and isoleucine degradation: 17, 19
- Valine, leucine and isoleucine biosynthesis: 16, 19
- Fatty acid elongation in mitochondria: 16, 5
- Lipopolysaccharide biosynthesis: 16, 14
- Transport: 16, 0
- Exchange: 15, 0
- Terpenoid backbone biosynthesis: 15, 10
- Nicotinate and nicotinamide metabolism: 14, 11
- Pyruvate metabolism: 14, 19
- Citrate cycle (TCA cycle): 14, 29
- Histidine metabolism: 14, 14
- Pantothenate and CoA biosynthesis: 13, 20
- Methane metabolism: 12, 25
- Amino sugar and nucleotide sugar metabolism: 12, 15
- Propanoate metabolism: 11, 23
- Vitamin B6 metabolism: 10, 7
- Lysine biosynthesis: 10, 10
- Fructose and mannose metabolism: 10, 14
- Pentose phosphate pathway: 10, 15
- Riboflavin metabolism: 9, 5
- Ubiquinone and other terpenoid-quinone biosynthesis: 9, 12
- Streptomycin biosynthesis: 8, 14
- Folate biosynthesis: 8, 8
- Glyoxylate and dicarboxylate metabolism: 7, 11
- Benzoate degradation: 7, 11
- Butanoate metabolism: 7, 24
- Peptidoglycan biosynthesis: 7, 4
- Selenocompound metabolism: 7, 6
- Geraniol degradation: 7, 7
- One carbon pool by folate: 6, 6
- Aminobenzoate degradation: 6, 6
- Tryptophan metabolism: 6, 5
- Flavonoid biosynthesis: 6, 1
- Chloroalkane and chloroalkene degradation: 6, 7
- Limonene and pinene degradation: 6, 7
- Nitrogen metabolism: 5, 7
- beta-Alanine metabolism: 5, 8
- Thiamine metabolism: 5, 4
- Phenylalanine metabolism: 5, 14
- Biotin metabolism: 5, 8
- Fatty acid metabolism: 5, 9
- Lysine degradation: 4, 5
- Sulfur metabolism: 4, 5
- Glycerophospholipid metabolism: 4, 4
- Caprolactam degradation: 4, 9
- Galactose metabolism: 4, 4
- Lipoic acid metabolism: 4, 2
- C5-Branched dibasic acid metabolism: 3, 12
- D-Glutamine and D-glutamate metabolism: 3, 4
- Glutathione metabolism: 3, 3
- Phosphonate and phosphinate metabolism: 3, 4
- Tyrosine metabolism: 3, 5
- Xylene degradation: 3, 1
- Styrene degradation: 3, 8
- alpha-Linolenic acid metabolism: 3, 3
- Drug metabolism - cytochrome P450: 3, 3
- Taurine and hypotaurine metabolism: 2, 2
- D-Alanine metabolism: 2, 4
- Synthesis and degradation of ketone bodies: 2, 3
- Starch and sucrose metabolism: 2, 2
- Glycerolipid metabolism: 2, 2
- Carbon fixation in photosynthetic organisms: 2, 3
- Inositol phosphate metabolism: 2, 2
- Cyanoamino acid metabolism: 2, 1
- Ascorbate and aldarate metabolism: 2, 2
- Ethylbenzene degradation: 2, 5
- Naphthalene degradation: 2, 3
- Steroid biosynthesis: 2, 2
- Biosynthesis of unsaturated fatty acids: 2, 3
- Drug metabolism - other enzymes: 2, 3
- Primary bile acid biosynthesis: 2, 2
- Other: 1, 0
- Pentose and glucuronate interconversions: 1, 1
- nitrous-oxide:acceptor oxidoreductase (NO-forming): 1, 1
- Tetracycline biosynthesis: 1, 1
- Metabolic pathways: 1, 1
- Malonyl-CoA:[acyl-carrier-protein] S-malonyltransferase: 1, 1
- pyruvate:[dihydrolipoyllysine-residue acetyltransferase]-lipoyllysine 2-oxidoreductase (decarboxylating, acceptor-acetylating): 1, 4
- Oleoyl-[acyl-carrier protein] hydrolase: 1, 0
- Toluene degradation: 1, 1
- Retinol metabolism: 1, 3
- Oleoyl-[acyl-carrier-protein] hydrolase: 1, 0
- Biosynthesis of siderophore group nonribosomal peptides: 1, 3
- Butyryl-[acyl-carrier protein]:malonyl-CoA C-acyltransferase(decarboxylating, oxoacyl- and enoyl-reducing and thioester-hydrolysing): 1, 1
- Dodecanoyl-[acyl-carrier protein]: malonyl-CoA C-acyltransferase(decarboxylating, oxoacyl- and enoyl-reducing and thioester-hydrolysing): 1, 1
- AMP,sulfite:(acceptor) oxidoreductase: 1, 2
- Hexanoyl-[acyl-carrier protein]:oxoacyl- and enoyl-reducing and thioester-hydrolysing): 1, 1
- Octanoyl-[acyl-carrier protein]:malonyl-CoA C-acyltransferase(decarboxylating, oxoacyl- and enoyl-reducing and thioester-hydrolysing): 1, 1
- Decanoyl-[acyl-carrier protein]:malonyl-CoA C-acyltransferase(decarboxylating, oxoacyl- and enoyl-reducing and thioester-hydrolysing): 1, 1
- Tetradecanoyl-[acyl-carrier protein]:malonyl-CoA C-acyltransferase(decarboxylating, oxoacyl- and enoyl-reducing and thioester-hydrolysing): 1, 1
- Hexadecanoyl-[acyl-carrier protein:malonyl-CoA C-acyltransferase(decarboxylating, oxoacyl- and enoyl-reducing and thioester-hydrolysing): 1, 1
- Carbon fixation pathways in prokaryotes: 1, 1
- Atrazine degradation: 1, 2
- Polycyclic aromatic hydrocarbon degradation: 1, 2
- Biosynthesis of ansamycins: 1, 1
- Tropane, piperidine and pyridine alkaloid biosynthesis: 1, 5
- Metabolism of xenobiotics by cytochrome P450: 1, 3

Biomass reaction Biomass Reaction: 21.9322 H2O + 22.8429 ATP + 0.00619 NAD+ + 0.00619 NADP+ + 0.00619 CoA + 0.00619 FAD + 0.00619 Pyridoxal phosphate + 0.00619 S-Adenosyl-L-methionine + 0.00619 AMP + 0.042699 L-Glutamate + 0.00619 GDP + 0.099404 Glycine + 0.083349 L-Alanine + 0.061293 GTP + 0.05568 L-Lysine + 0.05568 L-Aspartate + 0.00619 Glutathione + 0.00619 CMP + 0.05568 L-Arginine + 0.061293 CTP + 0.042699 L-Glutamine + 0.035013 L-Serine + 0.024936 L-Methionine + 0.036736 UTP + 0.009223 L-Tryptophan + 0.03006 L-Phenylalanine + 0.022374 L-Tyrosine + 0.014859 L-Cysteine + 0.00619 CDP + 0.073101 L-Leucine + 0.058196 dATP + 0.00619 Putrescine + 0.015372 L-Histidine + 0.00619 GMP + 0.035867 L-Proline + 0.039113 L-Asparagine + 0.849603 Glycogen + 0.06866 L-Valine + 0.041162 L-Threonine + 0.098779 Hexadecanoic acid + 0.00619 Riboflavin + 0.00619 Hydrogen sulfide + 0.087293 dGTP + 0.00619 Spermidine + 0.04714 L-Isoleucine + 0.087293 dCTP + 0.058196 dTTP + 0.145295 Octadecenoic acid + 0.00619 Siroheme + 0.019579 Undecaprenyl-diphospho-N-acetylmuramoyl-(N-acetylglucosamine)-L-alanyl-gamma-D-glutamyl-L-lysyl-D-alanyl-D-alanine + 0.016409 KDO2-lipid (A) + 0.033258 Tetradecanoic acid + 0.232528 Hexadecenoic acid + 0.019115 Isopentadecanoic acid <=> 22.7938 ADP + 22.7938 Orthophosphate + 0.284788 Diphosphate + 22.8 H+